Selenocompound metabolism in Sulfobacillus acidophilus (strain TPY)
Subsystem of Path2Models BMID000000140510, a genome-scale metabolic model of Sulfobacillus acidophilus (strain TPY). It holds 11 reactions and 18 genes.
The model assigns no subsystems; reactions are grouped by the KEGG pathway of their KEGG reaction, so a group may be only a fragment of its pathway. Arrows are two-way because the pipeline did not curate directions.

1. Hydrogen selenide:NADP+ oxidoreductase (MNXR15372_i), EC 1.8.1.2, 1.8.1.9
   2 H(+) + 3 H2O + 3 NADP(+) + hydrogen selenide <=> 5 H(+) + selenous acid + 3 NADPH  (intracellular)
   Genes: TPY_1104 or TPY_3263

2. R09367 (MNXR61124_i)
   H(+) + selenous acid + 4 glutathione <=> glutathione disulfide(2-) + 3 H2O + selenodiglutathione(2-)  (intracellular)

3. ATP:selenide, water phosphotransferase (MNXR4805_i), EC 2.7.9.3
   H2O + ATP + hydrogen selenide <=> H(+) + selenophosphate + AMP + phosphate  (intracellular)
   Genes: TPY_3492 or MetaCyc_GH78_3490_MONOMER

4. selenophosphate:L-seryl-tRNASec selenium transferase (MNXR55909_i), EC 2.9.1.1
   H(+) + phosphate + L-selenocysteinyl-tRNA(Sec) <=> selenophosphate + L-seryl-tRNA(Sec)  (intracellular)
   Genes: TPY_3575 or MetaCyc_GH78_3580_MONOMER

5. L-selenocysteine selenide-lyase (L-alanine-forming) (MNXR57189_i), EC 4.4.1.16
   H(+) + L-alanine zwitterion + an oxidized electron acceptor + hydrogen selenide <=> AH2 + L-selenocysteine zwitterion  (intracellular)
   Genes: TPY_3319 or MetaCyc_GH78_3313_MONOMER

6. ATP:selenate adenylyltransferase (MNXR55908_i), EC 2.7.7.4
   2 H(+) + selenic acid + ATP <=> 2 H(+) + diphosphate(3-) + adenosine 5'-phosphoselenate  (intracellular)
   Genes: TPY_0737 or TPY_2303 or MetaCyc_GH78_739_MONOMER or MetaCyc_GH78_2289_MONOMER

7. Selenomethionine:tRNAMet ligase (AMP-forming) (MNXR59708_i), EC 6.1.1.10
   diphosphate(3-) + AMP + Sem-tRNA(Met) <=> L-selenomethionine + ATP + tRNA(Met)  (intracellular)
   Genes: TPY_0178

8. 5-methyltetrahydropteroyltri-L-glutamate:L-selenohomocysteine Se-methyltransferase (MNXR61122_i), EC 2.1.1.13, 2.1.1.14
   5 H(+) + L-selenomethionine + tetrahydropteroyltri-L-glutamate(4-) <=> 5 H(+) + selenohomocysteine + 5-methyltetrahydropteroyltri-L-glutamate(4-)  (intracellular)
   Genes: TPY_1303 or TPY_2938 or TPY_2939

9. Selenocystathionine L-homocysteine-lyase (deaminating) (MNXR15847_i), EC 4.4.1.8
   2 H(+) + NH4(+) + pyruvate + selenohomocysteine <=> 2 H(+) + L-selenocystathionine + H2O  (intracellular)
   Genes: TPY_1266 or TPY_1267

10. Se-methyl-L-selenocysteine methaneselenol-lyase (deaminating; pyruvate-forming) (MNXR61123_i), EC 4.4.1.16
   H2O + Se-methyl-L-selenocysteine zwitterion <=> NH4(+) + pyruvate + methylselenol  (intracellular)
   Genes: TPY_3319

11. methaneselenol:NADP+ oxidoreductase (MNXR61128_i), EC 1.8.1.9
   2 H2O + 2 NADP(+) + methylselenol <=> 2 H(+) + Methylselenic acid + 2 NADPH  (intracellular)
   Genes: TPY_1104 or TPY_3263